Fatty acid activation in Dermacoccus nishinomiyaensis M25
Subsystem of EMBL GEMs Dermacoccus nishinomiyaensis M25, a genome-scale metabolic model of Dermacoccus nishinomiyaensis M25. It holds 3 reactions and 4 genes.
The model file names no subsystems; reactions are grouped by the subsystem or pathway that their identifiers have in BiGG, VMH, KEGG or MetaCyc, so a group may be only a fragment of its pathway.

1. Fatty acid  CoA ligase  hexadecanoate, EC 6.2.1.3
   ATP + Coenzyme A + Hexadecanoate (n-C16:0) => AMP + Palmitoyl-CoA (n-C16:0CoA) + Diphosphate  (cytosol)
   Genes: WP_006943465.1 or WP_038566447.1 or WP_038566935.1 or WP_038567807.1

2. Fatty acid  CoA ligase  hexadecenoate
   ATP + Coenzyme A + Hexadecenoate (n-C16:1) => AMP + Hexadecenoyl-CoA (n-C16:1CoA) + Diphosphate  (cytosol)
   Genes: WP_038566447.1 or WP_038566935.1

3. Fatty acid  CoA ligase  octadecenoate
   ATP + Coenzyme A + Octadecenoate (n-C18:1) => AMP + Octadecenoyl-CoA (n-C18:1CoA) + Diphosphate  (cytosol)
   Genes: WP_038566447.1 or WP_038566935.1

Genes: WP_006943465.1, WP_038566447.1, WP_038566935.1, WP_038567807.1